Citrate cycle (TCA cycle) in Neisseria meningitidis
Subsystem of 487.3172 (emmamglass/ProbioticsAndWomensHealth), a genome-scale metabolic model of Neisseria meningitidis. It holds 11 reactions and 17 genes.
The model file names no subsystems; reactions are grouped by the subsystem or pathway that their identifiers have in BiGG, VMH, KEGG or MetaCyc, so a group may be only a fragment of its pathway.
Gene identifiers with a prefix, such as nme:NMB0951, appear to be sequence matches in KEGG and can belong to other species.

reaction | equation | compartment | EC | gene rule | PMID
Complex_II | Q + Succinate <=> Fumarate + QH2 | cytosol | 1.3.5.1 | nme:NMB0951 or nmh:NMBH4476_1223 or lhk:LHK_02418 or nme:NMB0948 or nmt:NMV_1444 | -
Fumarate Hydratase | L-Malate <=> H2O + Fumarate | cytosol | 4.2.1.2 | nma:NMA1812 or nms:NMBM01240355_1388 or ccv:CCV52592_0433 | -
Succinate Thiokinase | ATP + CoA + Succinate <=> ADP + Phosphate + Succinyl-CoA | cytosol | 6.2.1.5 | nms:NMBM01240355_0957 or nms:NMBM01240355_0956 | -
2-oxoacid dehydrogenase family protein | Succinyl-CoA + Dihydrolipoamide-E <=> S-Succinyldihydrolipoamide-E + CoA | cytosol | 2.3.1.61 | nmt:NMV_1439 | -
2-oxoglutarate dehydrogenase E1 component, putative / oxoglutarate decarboxylase, putative / alpha-ketoglutaric dehydrogenase, putative | 3-Carboxy-1-hydroxypropyl-ThPP + Enzyme N6-(lipoyl)lysine <=> S-Succinyldihydrolipoamide-E + TPP | cytosol | 1.2.4.2 | nmn:NMCC_0898 | -
2-Oxoglutarate Dehydrogenase E1 Component, Putative / Oxoglutarate Decarboxylase, Putative / Alpha-Ketoglutaric Dehydrogenase, Putative | 2-Oxoglutarate + TPP + H+ => 3-Carboxy-1-hydroxypropyl-ThPP + CO2 | cytosol | 1.2.4.2 | nmn:NMCC_0898 | -
Citrate Synthase | H2O + Acetyl-CoA + Oxaloacetate => Citrate + CoA + H+ | cytosol | 2.3.3.1, 2.3.3.16, 2.3.3.3 | nme:NMB0954 or vtu:IX91_24070 | -
Aconitate Hydratase | Citrate <=> H2O + cis-Aconitate | cytosol | 4.2.1.3, 4.2.1.4 | nma:NMA1761 or dex:HWD60_11570 | -
Aconitate Hydratase, Cytoplasmic, Putative / Citrate Hydro-Lyase/Aconitase, Putative | cis-Aconitate + H2O <=> Isocitrate | cytosol | 4.2.1.3 | nma:NMA1761 or dex:HWD60_11570 | -
Isocitrate:Nadp+ Oxidoreductase | NADP + Isocitrate <=> NADPH + H+ + Oxalosuccinate | cytosol | 1.1.1.42 | nmt:NMV_1476 | -
IDH (ambiguous) | Oxalosuccinate + H+ => CO2 + 2-Oxoglutarate | cytosol | 1.1.1.42, 4.1.1.- | nmt:NMV_1476 | -